# Nitrogen cycle - Glaesserella parasuis KL0318
KEGG pathway hpak01310
Organism: Glaesserella parasuis KL0318 (Prokaryotes > Bacteria > other Gammaproteobacteria > Glaesserella)
The steps and any description are KEGG's general ones. This genome's genes are matched to them by orthology.
Class: Pathway map

This map is essentially the same as map00910 Nitrogen metabolism, but an emphasis here is how chemical compounds are transformed as a biogeochemical cycle and how different microorganisms are involved in specific transformation processes represented by KEGG module M numbers. They include: nitrogen fixation of converting atmospheric nitrogen to ammonia by diazotrophs, such as Rhizobium and Klebsiella, nitrification or oxidation of ammonia to nitrite and nitrate by denitrifying bacteria, such as Nitrosospira, denitrification or reduction of nitrate ultimately to molecular nitrogen by denitrifying bacteria, such as Pseudomonas, dissimilatory nitrate reduction from nitrate to ammonia by many bacteria including Enterobacteria, and annamox or anaerobic ammonium oxidation for conversion of nitrite and ammonium ion directly to molecular nitrogen by certain Planctomycetota. In the nitrogen cycle, eukaryotes are involved only in the energy-consuming assimilatory nitrate reduction. More details of organism groups responsible for each transformation step can be viewed from Taxonomy mapping.

Dissimilatory nitrate reduction, nitrate => ammonia (module M00530, partly present):
1) Nitrate => Nitrite. Nitrite + Acceptor + H2O <=> Nitrate + Reduced acceptor (R00798, EC 1.7.99.-). Catalysed by nitrate reductase (cytochrome): JT17_07870; nitrate reductase (cytochrome), electron transfer subunit: JT17_07885. Alternatively: 2 Ferrocytochrome + Nitrate <=> 2 Ferricytochrome + Nitrite + H2O (R03071, EC 1.9.6.1). Catalysed by nitrate reductase (cytochrome): JT17_07870.
2) Nitrite => Ammonia. Ammonia + 2 H2O + 6 Ferricytochrome c <=> Nitrite + 6 Ferrocytochrome c + 6 H+ (R05712, EC 1.7.2.2). Catalysed by nitrite reductase (cytochrome c-552): nrfA (JT17_09755).
